Pentose phosphate pathway in Roseiflexus castenholzii (strain DSM 13941 / HLO8)
Subsystem of Path2Models BMID000000141370, a genome-scale metabolic model of Roseiflexus castenholzii (strain DSM 13941 / HLO8). It holds 26 reactions and 45 genes.
The model assigns no subsystems; reactions are grouped by the KEGG pathway of their KEGG reaction, so a group may be only a fragment of its pathway. Arrows are two-way because the pipeline did not curate directions.

1. D-fructose-1,6-bisphosphate D-glyceraldehyde-3-phosphate-lyase (glycerone-phosphate-forming), EC 4.1.2.13
   D-fructofuranose 1,6-bisphosphate(4-) ⇌ D-glyceraldehyde 3-phosphate + glycerone phosphate  (intracellular)
   Genes: Rcas_3026
   KEGG R01068, R01070

2. 2-deoxy-D-ribose-5-phosphate acetaldehyde-lyase (D-glyceraldehyde-3-phosphate-forming), EC 4.1.2.4
   D-glyceraldehyde 3-phosphate + acetaldehyde ⇌ 2-deoxy-D-ribofuranose 5-phosphate(2-)  (intracellular)
   Genes: Rcas_2706 or Rcas_2790 or MetaCyc_GH89_2735_MONOMER or MetaCyc_GH89_2821_MONOMER
   KEGG R01066

3. R02750, EC 2.7.1.15
   H(+) + 2-deoxy-D-ribofuranose 5-phosphate(2-) + ADP ⇌ ATP + Deoxyribose  (intracellular)
   Genes: Rcas_3765
   KEGG R02750

4. 2-deoxy-D-ribose 1-phosphate 1,5-phosphomutase, EC 5.4.2.7
   2-deoxy-alpha-D-ribose 1-phosphate(2-) ⇌ 2-deoxy-D-ribofuranose 5-phosphate(2-)  (intracellular)
   KEGG R02749

5. Sedoheptulose-7-phosphate:D-glyceraldehyde-3-phosphate glycolaldehyde transferase, EC 2.2.1.1
   sedoheptulose 7-phosphate(2-) + D-glyceraldehyde 3-phosphate ⇌ D-xylulose 5-phosphate(2-) + D-ribose 5-phosphate  (intracellular)
   Genes: Rcas_0416 or MetaCyc_GH89_422_MONOMER
   KEGG R01641

6. ATP:D-ribose-5-phosphate diphosphotransferase, EC 2.7.6.1
   H(+) + AMP + 5-phosphoribosyl diphosphate ⇌ ATP + D-ribose 5-phosphate  (intracellular)
   Genes: Rcas_0083 or Rcas_0737 or Rcas_3812 or MetaCyc_GH89_85_MONOMER or MetaCyc_GH89_747_MONOMER or MetaCyc_GH89_3858_MONOMER
   KEGG R01049

7. ATP:D-ribose 5-phosphotransferase, EC 2.7.1.15
   H(+) + ADP + D-ribose 5-phosphate ⇌ ATP + beta-D-ribose  (intracellular)
   Genes: Rcas_3765
   KEGG R01051

8. D-ribose-5-phosphate aldose-ketose-isomerase, EC 5.3.1.20, 5.3.1.6
   D-ribulose 5-phosphate(2-) ⇌ D-ribose 5-phosphate  (intracellular)
   Genes: Rcas_2980 or MetaCyc_GH89_3016_MONOMER
   KEGG R01056

9. D-Ribulose-5-phosphate 3-epimerase, EC 5.1.3.1
   D-xylulose 5-phosphate(2-) ⇌ D-ribulose 5-phosphate(2-)  (intracellular)
   Genes: Rcas_2057 or MetaCyc_GH89_2081_MONOMER
   KEGG R01529

10. 6-phospho-D-gluconate:NADP+ 2-oxidoreductase (decarboxylating), EC 1.1.1.-, 1.1.1.44
   CO(2) + D-ribulose 5-phosphate(2-) + NADPH ⇌ 6-phosphonatooxy-D-gluconate + NADP(+)  (intracellular)
   Genes: Rcas_0935 or MetaCyc_GH89_945_MONOMER or MetaCyc_GH89_3386_MONOMER
   KEGG R01528

11. ATP:D-Gluconate 6-phosphotransferase, EC 2.7.1.12
   H(+) + 6-phosphonatooxy-D-gluconate + ADP ⇌ ATP + D-gluconate  (intracellular)
   Genes: Rcas_4273
   KEGG R01737

12. D-Glucono-1,5-lactone lactonohydrolase, EC 3.1.1.17
   H2O + D-glucono-1,5-lactone ⇌ H(+) + D-gluconate  (intracellular)
   Genes: Rcas_2848 or MetaCyc_GH89_2881_MONOMER
   KEGG R01519

13. D-gluconate:NADP+ 2-oxidoreductase, EC 1.1.1.215
   H(+) + 2-dehydro-D-gluconate + NADPH ⇌ D-gluconate + NADP(+)  (intracellular)
   KEGG R01739

14. D-glucose-6-phosphate:NADP+ 1-oxidoreductase, EC 1.1.1.49
   H(+) + 6-O-phosphono-D-glucono-1,5-lactone + NADPH ⇌ NADP(+) + beta-D-glucose 6-phosphate(2-)  (intracellular)
   Genes: Rcas_1852 or MetaCyc_GH89_1873_MONOMER or MetaCyc_GH89_1874_MONOMER
   KEGG R00835, R02736

15. alpha-D-Glucose 6-phosphate ketol-isomerase, EC 5.1.3.15, 5.3.1.9
   alpha-D-glucose 6-phosphate(2-) ⇌ beta-D-glucose 6-phosphate(2-)  (intracellular)
   Genes: Rcas_0710
   KEGG R02739

16. D-glyceraldehyde 3-phosphate:NADP+ oxidoreductase, EC 1.2.1.9
   H2O + NADP(+) + D-glyceraldehyde 3-phosphate ⇌ 2 H(+) + 3-phospho-D-glycerate + NADPH  (intracellular)
   Genes: Rcas_0715 or Rcas_1863
   KEGG R01058

17. 6-Phospho-D-glucono-1,5-lactone lactonohydrolase, EC 3.1.1.31
   H2O + 6-O-phosphono-D-glucono-1,5-lactone ⇌ H(+) + 6-phosphonatooxy-D-gluconate  (intracellular)
   Genes: MetaCyc_GH89_1874_MONOMER
   KEGG R02035

18. D-Fructose 6-phosphate:D-glyceraldehyde-3-phosphate glycolaldehyde transferase, EC 2.2.1.1
   D-xylulose 5-phosphate(2-) + D-erythrose 4-phosphate(2-) ⇌ D-glyceraldehyde 3-phosphate + beta-D-fructofuranose 6-phosphate(2-)  (intracellular)
   Genes: Rcas_0416 or MetaCyc_GH89_422_MONOMER
   KEGG R01067, R01830

19. sedoheptulose-7-phosphate:D-glyceraldehyde-3-phosphate glyceronetransferase, EC 2.2.1.2
   D-erythrose 4-phosphate(2-) + beta-D-fructofuranose 6-phosphate(2-) ⇌ sedoheptulose 7-phosphate(2-) + D-glyceraldehyde 3-phosphate  (intracellular)
   Genes: Rcas_0417 or MetaCyc_GH89_423_MONOMER
   KEGG R01827, R08575

20. ATP:D-fructose-6-phosphate 1-phosphotransferase, EC 2.7.1.11
   H(+) + D-fructofuranose 1,6-bisphosphate(4-) + ADP ⇌ ATP + beta-D-fructofuranose 6-phosphate(2-)  (intracellular)
   Genes: Rcas_1875 or Rcas_2513 or Rcas_2515 or Rcas_0924 or Rcas_1213 or Rcas_3026 or MetaCyc_GH89_1897_MONOMER or MetaCyc_GH89_2539_MONOMER or MetaCyc_GH89_2541_MONOMER
   KEGG R00756, R04779

21. D-Fructose-1,6-bisphosphate 1-phosphohydrolase, EC 3.1.3.11
   H2O + D-fructofuranose 1,6-bisphosphate(4-) ⇌ beta-D-fructofuranose 6-phosphate(2-) + phosphate  (intracellular)
   Genes: Rcas_0924 or Rcas_1213 or Rcas_3026 or Rcas_1875 or Rcas_2513 or Rcas_2515 or MetaCyc_GH89_934_MONOMER or MetaCyc_GH89_1223_MONOMER
   KEGG R00762, R04780

22. alpha-D-Glucose 6-phosphate ketol-isomerase, EC 5.3.1.9
   beta-D-fructofuranose 6-phosphate(2-) ⇌ alpha-D-glucose 6-phosphate(2-)  (intracellular)
   Genes: Rcas_0710 or MetaCyc_GH89_719_MONOMER
   KEGG R02740

23. ADP:D-fructose-6-phosphate 1-phosphotransferase, EC 2.7.1.146
   H(+) + AMP + D-fructofuranose 1,6-bisphosphate(4-) ⇌ ADP + beta-D-fructofuranose 6-phosphate(2-)  (intracellular)
   Genes: Rcas_0924 or Rcas_1213 or Rcas_1875 or Rcas_2513 or Rcas_2515 or Rcas_3026
   KEGG R05805, R09084

24. ATP:2-dehydro-3-deoxy-D-gluconate 6-phosphotransferase, EC 2.7.1.45
   H(+) + 2-dehydro-3-deoxy-6-phosphonato-D-gluconate(3-) + ADP ⇌ ATP + 2-dehydro-3-deoxy-D-gluconate  (intracellular)
   Genes: Rcas_0949
   KEGG R01541

25. ATP:(R)-glycerate 2-phosphotransferase, EC 2.7.1.165, 2.7.1.31
   H(+) + 2-phospho-D-glycerate + ADP ⇌ D-glycerate + ATP  (intracellular)
   Genes: MetaCyc_GH89_3314_MONOMER
   KEGG R08572

26. glyceraldehyde ferredoxin oxidoreductase, EC 1.2.7.5
   H(+) + reduced ferredoxin + D-glycerate ⇌ oxidized ferredoxin + H2O + D-glyceraldehyde  (intracellular)
   Genes: Rcas_0715 or Rcas_1863
   KEGG R08571

Genes: Rcas_3026, Rcas_1875, Rcas_2513, Rcas_2515, Rcas_0924, Rcas_1213, MetaCyc_GH89_1897_MONOMER, MetaCyc_GH89_2539_MONOMER, MetaCyc_GH89_2541_MONOMER, MetaCyc_GH89_934_MONOMER, MetaCyc_GH89_1223_MONOMER, Rcas_0710, MetaCyc_GH89_719_MONOMER, Rcas_3765, Rcas_2706, Rcas_2790, MetaCyc_GH89_2735_MONOMER, MetaCyc_GH89_2821_MONOMER, Rcas_0083, Rcas_0737, Rcas_3812, MetaCyc_GH89_85_MONOMER, MetaCyc_GH89_747_MONOMER, MetaCyc_GH89_3858_MONOMER, Rcas_0416, MetaCyc_GH89_422_MONOMER, Rcas_2980, MetaCyc_GH89_3016_MONOMER, Rcas_2057, MetaCyc_GH89_2081_MONOMER, Rcas_0935, MetaCyc_GH89_945_MONOMER, MetaCyc_GH89_3386_MONOMER, Rcas_1852, MetaCyc_GH89_1873_MONOMER, MetaCyc_GH89_1874_MONOMER, Rcas_0949, Rcas_4273, Rcas_2848, MetaCyc_GH89_2881_MONOMER, Rcas_0417, MetaCyc_GH89_423_MONOMER, Rcas_0715, Rcas_1863, MetaCyc_GH89_3314_MONOMER